iMF721 4 April 2014 (combogenomics/SyntheticMicrobialLoop): Ubiquinone and other terpenoid-quinone biosynthesis
Organism: an organism or community that the file does not name
14 reactions and 12 genes.
The model file names no subsystems; reactions are grouped by the subsystem or pathway that their identifiers have in BiGG, VMH, KEGG or MetaCyc, so a group may be only a fragment of its pathway.

1. chorismate pyruvate-lyase (4-hydroxybenzoate-forming) (rxn00966), EC 4.1.3.40
   Pyruvate + 4-Hydroxybenzoate <=> Chorismate  (cytosol)
   Genes: PSHAa2311

2. Chorismate hydroxymutase (rxn01258), EC 5.4.4.2
   Chorismate <=> Isochorismate  (cytosol)
   Genes: AUTOCOMPLETION

3. L-Tyrosine:2-oxoglutarate aminotransferase (rxn00527), EC 2.6.1.1, 2.6.1.9
   2-Oxoglutarate + L-Tyrosine <=> L-Glutamate + p-hydroxyphenylpyruvate  (cytosol)
   Genes: PSHAb0492

4. rxn03397, EC 2.1.1.-
   S-Adenosyl-L-methionine + 2-Octaprenyl-6-methoxy-1,4-benzoquinone => S-Adenosyl-homocysteine + H+ + 2-Octaprenyl-3-methyl-6-methoxy-1,4-benzoquinone  (cytosol)
   Genes: PSHAa2926

5. 2-octaprenyl-6-hydroxyphenol methylase (rxn03395), EC 2.1.1.64
   S-Adenosyl-L-methionine + 2-Octaprenyl-6-hydroxyphenol <=> S-Adenosyl-homocysteine + H+ + 2-Octaprenyl-6-methoxyphenol  (cytosol)
   Genes: PSHAa1420

6. 3-demethylubiquinone-9 3-o-methyltransferase (rxn11946), EC 2.1.1.64
   S-Adenosyl-L-methionine + 2-Octaprenyl-3-methyl-5-hydroxy-6-methoxy-1,4-benzoquinone <=> S-Adenosyl-homocysteine + Ubiquinone-8  (cytosol)
   Genes: PSHAa1420

7. 2-Octaprenyl-3-methyl-6-methoxy-1,4-benzoquinone ,NADPH2:oxygen (rxn04139), EC 1.14.13.-
   NADPH + O2 + 2-Octaprenyl-3-methyl-6-methoxy-1,4-benzoquinone => H2O + NADP + 2-Octaprenyl-3-methyl-5-hydroxy-6-methoxy-1,4-benzoquinone  (cytosol)
   Genes: (PSHAa1047) or (PSHAa0564)

8. Hydroxybenzoate octaprenyltransferase (rxn03893), EC 2.5.1.-
   4-Hydroxybenzoate + Farnesylfarnesylgeraniol <=> PPi + 3-Octaprenyl-4-hydroxybenzoate  (cytosol)
   Genes: PSHAa2310

9. Octaprenyl-hydroxybenzoate decarboxylase (rxn03393), EC 4.1.1.-
   H+ + 3-Octaprenyl-4-hydroxybenzoate => CO2 + 2-Octaprenylphenol  (cytosol)
   Genes: (PSHAa2298) or (PSHAa0105)

10. rxn03394, EC 1.14.13.-
   NADPH + O2 + H+ + 2-Octaprenylphenol => H2O + NADP + 2-Octaprenyl-6-hydroxyphenol  (cytosol)
   Genes: PSHAa2928

11. O-succinylbenzoate-CoA synthase (rxn02832), EC 4.2.1.-
   SHCHC => H2O + Succinylbenzoate  (cytosol)
   Genes: AUTOCOMPLETION

12. O-Succinylbenzoate:CoA ligase (AMP-forming) (rxn02831), EC 6.2.1.26
   ATP + CoA + H+ + Succinylbenzoate => PPi + AMP + Succinylbenzoyl-CoA  (cytosol)
   Genes: AUTOCOMPLETION

13. 1-4-Dihydroxy-2-naphthoate + Phytyl diphosphate => CO2 + PPi + H+ + Demethylphylloquinone (rxn04673), EC 2.5.1.-
   1-4-Dihydroxy-2-naphthoate + Phytyl diphosphate <=> CO2 + PPi + H+ + Demethylphylloquinone  (cytosol)
   Genes: GapFill

14. rxn04674, EC 2.1.1.-
   S-Adenosyl-L-methionine + Demethylphylloquinone => S-Adenosyl-homocysteine + H+ + Vitamin K1  (cytosol)
   Genes: PSHAa2926

Genes: PSHAa2311, PSHAa1047, PSHAa0564, PSHAa2926, PSHAa2298, PSHAa0105, PSHAb0492, PSHAa1420, PSHAa2928, PSHAa2310, AUTOCOMPLETION, GapFill